Energy Production and Conversion in an organism or community that the file does not name
Subsystem of SRR9206191.asm1 (Gibbons-Lab/2021_microbiome_course_data), a genome-scale metabolic model of an organism or community that the file does not name. It holds 8 reactions and 7 genes.
The model file names no subsystems; reactions are grouped by the subsystem or pathway that their identifiers have in BiGG, VMH, KEGG or MetaCyc, so a group may be only a fragment of its pathway.

- H+ + Pyruvate + Thiamine diphosphate -> CO2 + Hydroxy ethyl Thiamin diphosphate in the cytosol. Acetolactate synthase (EC 2.2.1.6), encoded by k141_23_30. MetaNetX MNXR95272.
- Flavin adenine dinucleotide reduced + Menaquinone 7 -> Flavin adenine dinucleotide oxidized + Menaquinol 7 in the cytosol. FADH2 dehydrogenase (menaquinone 7 as acceptor), encoded by k141_27_26.
- Isocitrate + Nicotinamide adenine dinucleotide phosphate <-> H+ + Nicotinamide adenine dinucleotide phosphate - reduced + Oxalosuccinate in the cytosol. Isocitrate:NADP+ oxidoreductase (decarboxylating), encoded by k141_32_64.
- H+ + Oxalosuccinate -> 2-Oxoglutarate + CO2 in the cytosol. Oxalosuccinate carboxy-lyase (2-oxoglutarate-forming), encoded by k141_32_64.
- ATP + Sedoheptulose 7-phosphate -> ADP + Sedoheptulose 1,7-bisphosphate + H+ in the cytosol. Phosphofructokinase (s7p), encoded by k141_32_72.
- H2O + Menaquinone 7 + Pyruvate -> Acetate + CO2 + Menaquinol 7 in the cytosol. Pyruvate:menaquinone oxidoreductase, encoded by k141_21_42.
- Acetate + ATP + Coenzyme A -> Acetyl-CoA + AMP + Diphosphate in the cytosol. Acetyl-CoA synthetase, encoded by k141_34_30.
- Flavin adenine dinucleotide oxidized + 2 H+ + Menaquinone 7 + Succinate -> Flavin adenine dinucleotide reduced + Fumarate + Menaquinol 7 in the cytosol. Succinate dehydrogenase dehydrogenase (menaquinone 8 as acceptor), encoded by k141_39_95.

Genes: k141_23_30, k141_34_30, k141_27_26, k141_32_64, k141_32_72, k141_21_42, k141_39_95